Organism: Bos taurus
Category: Metabolite Pathway / Metabolic
Propagated by homology from SMP0024517

Summary
A triglyceride (TG, triacylglycerol, TAG, or triacylglyceride) is an ester derived from glycerol and three fatty acids. Triglycerides are the main constituents of body fat in humans and other animals, as well as vegetable fat. They are also present in the blood to enable the bidirectional transference of adipose fat and blood glucose from the liver, and are a major component of human skin oils. (Wikipedia) De novo biosynthesis of triglycerides is also known as the phosphatidic acid pathway, and it is mainly associated with the liver and adipose tissue. All membrane-localized enzymes are coloured dark green in the image. First, dihydroxyacetone phosphate (or glycerone phosphate) from glycolysis is used by the cytosolic enzyme glycerol-3-phosphate dehydrogenase [NAD(+)] to synthesize sn-glycerol 3-phosphate. Second, the mitochondrial outer membrane enzyme glycerol-3-phosphate acyltransferase esterifies an acyl-group to the sn-1 position of sn-glycerol 3-phosphate to form 1-acyl-sn-glycerol 3-phosphate (lysophosphatidic acid or LPA). The next three steps are localized to the endoplasmic reticulum membrane. The enzyme 1-acyl-sn-glycerol-3-phosphate acyltransferase converts LPA into phosphatidic acid (1,2-diacyl-sn-glycerol 3-phosphate) by esterifying an acyl-group to the sn-2 position of the glycerol backbone. Next, magnesium-dependent phosphatidate phosphatase catalyzes the conversion of phosphatidic acid into diacylglycerol. Last, the enzyme diacylglycerol O-acyltransferase synthesizes triacylglycerol from diacylglycerol and a fatty acyl-CoA.

Proteins
Glycerol-3-phosphate dehydrogenase [NAD(+)], cytoplasmic (GPD1, Q5EA88)

Metabolites
Coenzyme A; DG(18:3(6Z,9Z,12Z)/16:1(9Z)/0:0); Dihydroxyacetone phosphate; Glycerol 3-phosphate; Hydrogen Ion; LysoPA(18:3(6Z,9Z,12Z)/0:0); NAD; NADH; PA(18:3(6Z,9Z,12Z)/16:1(9Z)); Palmitoleyl-CoA; Phosphate; TG(18:3(6Z,9Z,12Z)/16:1(9Z)/18:3(9Z,12Z,15Z)); Water; α-Linolenoyl-CoA; γ-Linolenoyl-CoA

Reactions among these elements
1. Dihydroxyacetone phosphate + NADH => Glycerol 3-phosphate + NAD; enzyme: Glycerol-3-phosphate dehydrogenase [NAD(+)], cytoplasmic (GPD1)
2. γ-Linolenoyl-CoA + Glycerol 3-phosphate => Coenzyme A + LysoPA(18:3(6Z,9Z,12Z)/0:0); enzyme: Glycerol-3-phosphate acyltransferase (GNPAT)
3. LysoPA(18:3(6Z,9Z,12Z)/0:0) + Palmitoleyl-CoA => Coenzyme A + PA(18:3(6Z,9Z,12Z)/16:1(9Z)); enzyme: 1-Acyl-sn-glycerol-3-phosphate acyltransferase
4. PA(18:3(6Z,9Z,12Z)/16:1(9Z)) + Water => DG(18:3(6Z,9Z,12Z)/16:1(9Z)/0:0) + Phosphate; enzyme: Phosphatidate phosphatase
5. DG(18:3(6Z,9Z,12Z)/16:1(9Z)/0:0) + α-Linolenoyl-CoA => TG(18:3(6Z,9Z,12Z)/16:1(9Z)/18:3(9Z,12Z,15Z)) + Coenzyme A; enzyme: Diacylglycerol O-acyltransferase

References
PMID 16305752, PMID 16276094, PMID 11860120, PMID 19393038, PMID 11827942, PMID 12077321

Pathway: De Novo Triacylglycerol Biosynthesis TG(18:3(6Z,9Z,12Z)/16:1(9Z)/18:3(9Z,12Z,15Z)) (SMP0156904)